One subsystem of small_ecoli (biosustain/incawrapper), a genome-scale metabolic model of Escherichia coli str. K-12 substr. MG1655: 60 reactions and 7 genes.

1. 5-Methylthio-D-ribose transport via proton diffusion (extracellular to periplasm)
   5-Methylthio-D-ribose [extracellular space] <-> 5-Methylthio-D-ribose [periplasm]
   Genes: ompN [b1377] or ompF [b0929] or ompC [b2215] or phoE [b0241]
   MetaNetX MNXR95091

2. Acetaldehyde transport via diffusion (extracellular to periplasm)
   Acetaldehyde [extracellular space] <-> Acetaldehyde [periplasm]
   Genes: phoE [b0241] or ompF [b0929] or ompN [b1377] or ompC [b2215]
   MetaNetX MNXR95212

3. O-Acetyl-L-serine transport via diffusion (extracellular to periplasm)
   O-Acetyl-L-serine [extracellular space] <-> O-Acetyl-L-serine [periplasm]
   Genes: ompN [b1377] or ompC [b2215] or phoE [b0241] or ompF [b0929]
   MetaNetX MNXR95416

4. Acetate transport via diffusion (extracellular to periplasm)
   Acetate [extracellular space] <-> Acetate [periplasm]
   Genes: phoE [b0241] or ompF [b0929] or ompN [b1377] or ompC [b2215]
   MetaNetX MNXR95431

5. Alpha-ketoglutarate transport via diffusion (extracellular to periplasm)
   2-Oxoglutarate [extracellular space] <-> 2-Oxoglutarate [periplasm]
   Genes: phoE [b0241] or ompF [b0929] or ompN [b1377] or ompC [b2215]
   MetaNetX MNXR95663

6. D-alanyl-D-alanine (DalaDala) transport via diffusion (extracellular to periplasm)
   D-Alanyl-D-alanine [extracellular space] <-> D-Alanyl-D-alanine [periplasm]
   Genes: phoE [b0241] or ompF [b0929] or ompN [b1377] or ompC [b2215]
   MetaNetX MNXR95679

7. L-alanine transport via diffusion (extracellular to periplasm)
   L-Alanine [extracellular space] <-> L-Alanine [periplasm]
   Genes: phoE [b0241] or ompF [b0929] or ompN [b1377] or ompC [b2215]
   MetaNetX MNXR95706

8. L-arginine transport via diffusion (extracellular to periplasm)
   L-Arginine [extracellular space] <-> L-Arginine [periplasm]
   Genes: phoE [b0241] or ompF [b0929] or ompN [b1377] or ompC [b2215]
   MetaNetX MNXR95951

9. L-asparagine transport via diffusion (extracellular to periplasm)
   L-Asparagine [extracellular space] <-> L-Asparagine [periplasm]
   Genes: phoE [b0241] or ompF [b0929] or ompN [b1377] or ompC [b2215]
   MetaNetX MNXR96069

10. L-aspartate transport via diffusion (extracellular to periplasm)
   L-Aspartate [extracellular space] <-> L-Aspartate [periplasm]
   Genes: phoE [b0241] or ompF [b0929] or ompN [b1377] or ompC [b2215]
   MetaNetX MNXR96107

11. Calcium (Ca+2) transport via diffusion (extracellular to periplasm), EC 3.6.3.8
   Calcium [extracellular space] <-> Calcium [periplasm]
   Genes: phoE [b0241] or ompF [b0929] or ompN [b1377] or ompC [b2215]
   MetaNetX MNXR96436

12. Citrate transport via diffusion (extracellular to periplasm)
   Citrate [extracellular space] <-> Citrate [periplasm]
   Genes: phoE [b0241] or ompF [b0929] or ompN [b1377] or ompC [b2215]
   MetaNetX MNXR96756

13. Chloride (Cl-1) transport via diffusion (extracellular to periplasm)
   Chloride [extracellular space] <-> Chloride [periplasm]
   Genes: phoE [b0241] or ompF [b0929] or ompN [b1377] or ompC [b2215]
   MetaNetX MNXR96797

14. CO2 transport via diffusion (extracellular to periplasm)
   CO2 [extracellular space] <-> CO2 [periplasm]
   Genes: phoE [b0241] or ompF [b0929] or ompN [b1377] or ompC [b2215]
   MetaNetX MNXR96810

15. Cobalt (Co+2) transport via diffusion (extracellular to periplasm)
   Co2+ [extracellular space] <-> Co2+ [periplasm]
   Genes: phoE [b0241] or ompF [b0929] or ompN [b1377] or ompC [b2215]
   MetaNetX MNXR96821

16. Copper (Cu+2) transport via diffusion (extracellular to periplasm)
   Cu2+ [extracellular space] <-> Cu2+ [periplasm]
   Genes: ompC [b2215] or phoE [b0241] or ompF [b0929] or ompN [b1377]
   MetaNetX MNXR96951

17. L-cysteine transport via diffusion (extracellular to periplasm)
   L-Cysteine [extracellular space] <-> L-Cysteine [periplasm]
   Genes: phoE [b0241] or ompF [b0929] or ompN [b1377] or ompC [b2215]
   MetaNetX MNXR97029

18. D-lactate transport via diffusion (extracellular to periplasm)
   D-Lactate [extracellular space] <-> D-Lactate [periplasm]
   Genes: phoE [b0241] or ompF [b0929] or ompN [b1377] or ompC [b2215]
   MetaNetX MNXR97840

19. D-Alanine transport via diffusion (extracellular to periplasm)
   D-Alanine [extracellular space] <-> D-Alanine [periplasm]
   Genes: phoE [b0241] or ompF [b0929] or ompN [b1377] or ompC [b2215]
   MetaNetX MNXR95702

20. Dihydroxyacetone transport via diffusion (extracellular to periplasm)
   Dihydroxyacetone [extracellular space] <-> Dihydroxyacetone [periplasm]
   Genes: phoE [b0241] or ompF [b0929] or ompN [b1377] or ompC [b2215]
   MetaNetX MNXR97367

21. Ethanol transport via diffusion (extracellular to periplasm)
   Ethanol [extracellular space] <-> Ethanol [periplasm]
   Genes: phoE [b0241] or ompF [b0929] or ompN [b1377] or ompC [b2215]
   MetaNetX MNXR97980

22. Iron (II) transport via diffusion (extracellular to periplasm)
   Fe2+ [extracellular space] <-> Fe2+ [periplasm]
   Genes: phoE [b0241] or ompF [b0929] or ompN [b1377] or ompC [b2215]
   MetaNetX MNXR99505

23. Iron (III) transport via diffusion (extracellular to periplasm)
   Fe3+ [extracellular space] <-> Fe3+ [periplasm]
   Genes: phoE [b0241] or ompF [b0929] or ompN [b1377] or ompC [b2215]
   MetaNetX MNXR99522

24. Formate transport via diffusion (extracellular to periplasm)
   Formate [extracellular space] <-> Formate [periplasm]
   Genes: phoE [b0241] or ompF [b0929] or ompN [b1377] or ompC [b2215]
   MetaNetX MNXR99620

25. D-gluconate transport via diffusion (extracellular to periplasm)
   D-Gluconate [extracellular space] <-> D-Gluconate [periplasm]
   Genes: phoE [b0241] or ompF [b0929] or ompN [b1377] or ompC [b2215]
   MetaNetX MNXR100210

26. Glucose transport via diffusion (extracellular to periplasm)
   D-Glucose [extracellular space] <-> D-Glucose [periplasm]
   Genes: phoE [b0241] or ompF [b0929] or ompN [b1377] or ompC [b2215]
   MetaNetX MNXR100188

27. L-glutamate transport via diffusion (extracellular to periplasm)
   L-Glutamate [extracellular space] <-> L-Glutamate [periplasm]
   Genes: phoE [b0241] or ompF [b0929] or ompN [b1377] or ompC [b2215]
   MetaNetX MNXR100301

28. D-glycerate transport via diffusion (extracellular to periplasm)
   (R)-Glycerate [extracellular space] <-> (R)-Glycerate [periplasm]
   Genes: phoE [b0241] or ompF [b0929] or ompN [b1377] or ompC [b2215]
   MetaNetX MNXR100323

29. Glycolate transport via diffusion (extracellular to periplasm)
   Glycolate [extracellular space] <-> Glycolate [periplasm]
   Genes: phoE [b0241] or ompF [b0929] or ompN [b1377] or ompC [b2215]
   MetaNetX MNXR100333

30. Glycerol transport via diffusion (extracellular to periplasm)
   Glycerol [extracellular space] <-> Glycerol [periplasm]
   Genes: phoE [b0241] or ompF [b0929] or ompN [b1377] or ompC [b2215]
   MetaNetX MNXR100343

31. Glycine transport via diffusion (extracellular to periplasm)
   Glycine [extracellular space] <-> Glycine [periplasm]
   Genes: phoE [b0241] or ompF [b0929] or ompN [b1377] or ompC [b2215]
   MetaNetX MNXR100371

32. Glutathione transport via diffusion (extracellular to periplasm)
   Reduced glutathione [extracellular space] <-> Reduced glutathione [periplasm]
   Genes: phoE [b0241] or ompF [b0929] or ompN [b1377] or ompC [b2215]
   MetaNetX MNXR100449

33. H2O transport via diffusion (extracellular to periplasm)
   H2O [extracellular space] <-> H2O [periplasm]
   Genes: ompA [b0957] or ompL [b3875] or ompC [b2215] or phoE [b0241] or ompG [b1319] or ompN [b1377] or ompF [b0929] (can also be spontaneous)
   MetaNetX MNXR98641

34. L-histidine transport via diffusion (extracellular to periplasm)
   L-Histidine [extracellular space] <-> L-Histidine [periplasm]
   Genes: phoE [b0241] or ompF [b0929] or ompN [b1377] or ompC [b2215]
   MetaNetX MNXR100649

35. Proton transport via diffusion (extracellular to periplasm)
   H+ [extracellular space] <-> H+ [periplasm]
   Genes: ompF [b0929] or ompN [b1377] or ompC [b2215] or phoE [b0241]
   MetaNetX MNXR100765

36. L-isoleucine transport via diffusion (extracellular to periplasm)
   L-Isoleucine [extracellular space] <-> L-Isoleucine [periplasm]
   Genes: phoE [b0241] or ompF [b0929] or ompN [b1377] or ompC [b2215]
   MetaNetX MNXR100824

37. Potassium transport via diffusion (extracellular to periplasm)
   potassium [extracellular space] <-> potassium [periplasm]
   Genes: phoE [b0241] or ompF [b0929] or ompN [b1377] or ompC [b2215]
   MetaNetX MNXR100950

38. L-leucine transport via diffusion (extracellular to periplasm)
   L-Leucine [extracellular space] <-> L-Leucine [periplasm]
   Genes: phoE [b0241] or ompF [b0929] or ompN [b1377] or ompC [b2215]
   MetaNetX MNXR101057

39. L-lysine transport via diffusion (extracellular to periplasm)
   L-Lysine [extracellular space] <-> L-Lysine [periplasm]
   Genes: phoE [b0241] or ompF [b0929] or ompN [b1377] or ompC [b2215]
   MetaNetX MNXR101269

40. Malate transport via diffusion (extracellular to periplasm)
   L-Malate [extracellular space] <-> L-Malate [periplasm]
   Genes: phoE [b0241] or ompF [b0929] or ompN [b1377] or ompC [b2215]
   MetaNetX MNXR101367

41. Methanol transport via diffusion (extracellular to periplasm)
   Methanol [extracellular space] <-> Methanol [periplasm]
   Genes: ompN [b1377] or ompF [b0929] or ompC [b2215] or phoE [b0241]
   MetaNetX MNXR101464

42. Magnesium (Mg+2) transport via diffusion (extracellular to periplasm)
   magnesium [extracellular space] <-> magnesium [periplasm]
   Genes: phoE [b0241] or ompF [b0929] or ompN [b1377] or ompC [b2215]
   MetaNetX MNXR101507

43. Manganese (Mn+2) transport via diffusion (extracellular to periplasm)
   Mn2+ [extracellular space] <-> Mn2+ [periplasm]
   Genes: phoE [b0241] or ompF [b0929] or ompN [b1377] or ompC [b2215]
   MetaNetX MNXR101670

44. Molybdate transport via diffusion (extracellular to periplasm)
   Molybdate [extracellular space] <-> Molybdate [periplasm]
   Genes: phoE [b0241] or ompF [b0929] or ompN [b1377] or ompC [b2215]
   MetaNetX MNXR101690

45. Ammonia transport via diffusion (extracellular to periplasm)
   Ammonium [extracellular space] <-> Ammonium [periplasm]
   Genes: phoE [b0241] or ompF [b0929] or ompN [b1377] or ompC [b2215]
   MetaNetX MNXR101950

46. Nickel transport via diffusion (extracellular to periplasm)
   nickel [extracellular space] <-> nickel [periplasm]
   Genes: phoE [b0241] or ompF [b0929] or ompN [b1377] or ompC [b2215]
   MetaNetX MNXR101958

47. Oxygen transport via diffusion (extracellular to periplasm)
   O2 [extracellular space] <-> O2 [periplasm]
   Genes: phoE [b0241] or ompF [b0929] or ompN [b1377] or ompC [b2215]
   MetaNetX MNXR102090

48. L-phenylalanine transport via diffusion (extracellular to periplasm)
   L-Phenylalanine [extracellular space] <-> L-Phenylalanine [periplasm]
   Genes: phoE [b0241] or ompF [b0929] or ompN [b1377] or ompC [b2215]
   MetaNetX MNXR102637

49. Phosphate transport via diffusion (extracellular to periplasm)
   Phosphate [extracellular space] <-> Phosphate [periplasm]
   Genes: phoE [b0241] or ompF [b0929] or ompN [b1377] or ompC [b2215]
   MetaNetX MNXR102871

50. L-proline transport via diffusion (extracellular to periplasm)
   L-Proline [extracellular space] <-> L-Proline [periplasm]
   Genes: ompN [b1377] or ompC [b2215] or phoE [b0241] or ompF [b0929]
   MetaNetX MNXR103213

51. Pyruvate transport via diffusion (extracellular to periplasm)
   Pyruvate [extracellular space] <-> Pyruvate [periplasm]
   Genes: phoE [b0241] or ompF [b0929] or ompN [b1377] or ompC [b2215]
   MetaNetX MNXR103384

52. L-serine transport via diffusion (extracellular to periplasm)
   L-Serine [extracellular space] <-> L-Serine [periplasm]
   Genes: phoE [b0241] or ompF [b0929] or ompN [b1377] or ompC [b2215]
   MetaNetX MNXR104354

53. Sulfate transport via diffusion (extracellular to periplasm)
   Sulfate [extracellular space] <-> Sulfate [periplasm]
   Genes: phoE [b0241] or ompF [b0929] or ompN [b1377] or ompC [b2215]
   MetaNetX MNXR104469

54. Spermidine transport via diffusion (extracellular to periplasm)
   Spermidine [extracellular space] <-> Spermidine [periplasm]
   Genes: phoE [b0241] or ompF [b0929] or ompN [b1377] or ompC [b2215]
   MetaNetX MNXR104495

55. Succinate transport via diffusion (extracellular to periplasm)
   Succinate [extracellular space] <-> Succinate [periplasm]
   Genes: phoE [b0241] or ompF [b0929] or ompN [b1377] or ompC [b2215]
   MetaNetX MNXR104619

56. L-threonine transport via diffusion (extracellular to periplasm)
   L-Threonine [extracellular space] <-> L-Threonine [periplasm]
   Genes: phoE [b0241] or ompF [b0929] or ompN [b1377] or ompC [b2215]
   MetaNetX MNXR104852

57. L-tryptophan transport via diffusion (extracellular to periplasm)
   L-Tryptophan [extracellular space] <-> L-Tryptophan [periplasm]
   Genes: phoE [b0241] or ompF [b0929] or ompN [b1377] or ompC [b2215]
   MetaNetX MNXR104949

58. L-tyrosine transport via diffusion (extracellular to periplasm)
   L-Tyrosine [extracellular space] <-> L-Tyrosine [periplasm]
   Genes: phoE [b0241] or ompF [b0929] or ompN [b1377] or ompC [b2215]
   MetaNetX MNXR105002

59. L-valine transport via diffusion (extracellular to periplasm)
   L-Valine [extracellular space] <-> L-Valine [periplasm]
   Genes: phoE [b0241] or ompF [b0929] or ompN [b1377] or ompC [b2215]
   MetaNetX MNXR105190

60. Zinc (Zn+2) transport via diffusion (extracellular to periplasm)
   Zinc [extracellular space] <-> Zinc [periplasm]
   Genes: phoE [b0241] or ompF [b0929] or ompN [b1377] or ompC [b2215]
   MetaNetX MNXR105280

Genes: ompN, ompF, ompC, phoE, ompA, ompL, ompG

Subsystem: Transport, Outer Membrane Porin